Ubiquinone and other terpenoid-quinone biosynthesis in Acinetobacter johnsonii XBB1
Subsystem of KBase model GCF_001484935.1, a genome-scale metabolic model of Acinetobacter johnsonii XBB1. It holds 15 reactions and 13 genes.
The model file names no subsystems; reactions are grouped by the subsystem or pathway that their identifiers have in BiGG, VMH, KEGG or MetaCyc, so a group may be only a fragment of its pathway.

- 2-Oxoglutarate + L-Tyrosine <=> L-Glutamate + p-hydroxyphenylpyruvate in the cytosol. L-Tyrosine:2-oxoglutarate aminotransferase (EC 2.6.1.1, 2.6.1.5, 2.6.1.57), encoded by (RZ95_RS10605 and RZ95_RS00470 and RZ95_RS09830 and RZ95_RS00270) or RZ95_RS12470 or (RZ95_RS13645 and RZ95_RS05240).
- O2 + p-hydroxyphenylpyruvate <=> CO2 + Homogentisate in the cytosol. 4-Hydroxyphenylpyruvate:oxygen oxidoreductase (hydroxylating,decarboxylating) (EC 1.13.11.27), encoded by RZ95_RS12460.
- Chorismate => Pyruvate + 4-Hydroxybenzoate in the cytosol. chorismate pyruvate-lyase (4-hydroxybenzoate-forming) (EC 4.1.3.40), encoded by RZ95_RS04640.
- 4-Hydroxybenzoate + Solanesyl diphosphate <=> PPi + H+ + Nonaprenyl-4-hydroxybenzoate in the cytosol. solanesyl-diphosphate:4-hydroxybenzoate nonaprenyltransferase (EC 2.5.1.39), encoded by RZ95_RS04645.
- 4-Hydroxybenzoate + Farnesylfarnesylgeraniol => PPi + H+ + 3-Octaprenyl-4-hydroxybenzoate in the cytosol. all-trans-octaprenyl-diphosphate:4-hydroxybenzoate 3-octaprenyltransferase (EC 2.5.1.-, 2.5.1.39), encoded by RZ95_RS04645.
- H+ + 3-Octaprenyl-4-hydroxybenzoate => CO2 + 2-Octaprenylphenol in the cytosol. 3-octaprenyl-4-hydroxybenzoate carboxy-lyase (EC 4.1.1.-), no gene assigned.
- NADPH + O2 + H+ + 2-Octaprenylphenol => H2O + NADP + 2-Octaprenyl-6-hydroxyphenol in the cytosol. rxn03394 (EC 1.14.13.-), encoded by RZ95_RS15180.
- S-Adenosyl-L-methionine + 2-Octaprenyl-6-hydroxyphenol <=> S-Adenosyl-homocysteine + H+ + 2-Octaprenyl-6-methoxyphenol in the cytosol. S-adenosyl-L-methionine:3-(all-trans-octaprenyl)benzene-1,2-diol 2-O-methyltransferase (EC 2.1.1.222), encoded by RZ95_RS16695.
- S-Adenosyl-L-methionine + 2-Octaprenyl-3-methyl-5-hydroxy-6-methoxy-1,4-benzoquinone <=> S-Adenosyl-homocysteine + H+ + Ubiquinone-8 in the cytosol. 3-demethylubiquinone-9 3-o-methyltransferase (EC 2.1.1.64), encoded by RZ95_RS16695.
- SHCHC => H2O + Succinylbenzoate in the cytosol. (1R,6R)-6-hydroxy-2-succinylcyclohexa-2,4-diene-1-carboxylate hydrolyase (2-succinylbenzoate-forming) (EC 4.2.1.113), no gene assigned.
- ATP + CoA + Succinylbenzoate => PPi + AMP + H+ + Succinylbenzoyl-CoA in the cytosol. O-Succinylbenzoate:CoA ligase (AMP-forming) (EC 6.2.1.26), no gene assigned.
- Succinylbenzoyl-CoA => CoA + 1-4-Dihydroxy-2-naphthoate in the cytosol. O-Succinylbenzoyl-CoA 1,4-dihydroxy-2-naphthoate-lyase (EC 4.1.3.36), no gene assigned.
- S-Adenosyl-L-methionine + 2-Octaprenyl-6-methoxy-1,4-benzoquinone => S-Adenosyl-homocysteine + H+ + 2-Octaprenyl-3-methyl-6-methoxy-1,4-benzoquinone in the cytosol. rxn03397_c0 (EC 2.1.1.201), no gene assigned.
- NADPH + O2 + H+ + 2-Octaprenyl-3-methyl-6-methoxy-1,4-benzoquinone => H2O + NADP + 2-Octaprenyl-3-methyl-5-hydroxy-6-methoxy-1,4-benzoquinone in the cytosol. 2-Octaprenyl-3-methyl-6-methoxy-1,4-benzoquinone ,NADPH2:oxygen oxidoreductase (EC 1.14.13.-), encoded by RZ95_RS11360.
- Chorismate => Isochorismate in the cytosol. Chorismate hydroxymutase (EC 5.4.4.2, 5.4.99.6), no gene assigned.

Genes: RZ95_RS16695, RZ95_RS04645, RZ95_RS10605, RZ95_RS00470, RZ95_RS09830, RZ95_RS00270, RZ95_RS12470, RZ95_RS13645, RZ95_RS05240, RZ95_RS04640, RZ95_RS11360, RZ95_RS12460, RZ95_RS15180